# Sulfur cycle - Pseudonocardia sp. EC080619-01
KEGG pathway pecq01320
Organism: Pseudonocardia sp. EC080619-01 (Prokaryotes > Bacteria > Actinomycetota > Pseudonocardia)
Derived from the reference map by orthology, which does not show that the pathway is active here.
Class: Pathway map

Assimilatory sulfate reduction, sulfate => H2S (module M00176, partly present)
Step 1: Sulfate => Adenylyl sulfate. ATP + Sulfate <=> Diphosphate + Adenylyl sulfate (R00529, EC 2.7.7.4). Catalysed by sulfate adenylyltransferase subunit 1: AD017_21530; sulfate adenylyltransferase subunit 2: AD017_21535.
Step 2: Adenylyl sulfate => 3'-Phosphoadenylyl sulfate. Reaction R00509. No gene is listed for this step.
Step 3: 3'-Phosphoadenylyl sulfate => Sulfite. Thioredoxin + 3'-Phosphoadenylyl sulfate <=> Thioredoxin disulfide + Sulfite + Adenosine 3',5'-bisphosphate (R02021, EC 1.8.4.8). Catalysed by phosphoadenosine phosphosulfate reductase: AD017_21540.
Step 4: Sulfite => Hydrogen sulfide. Hydrogen sulfide + 3 NADP+ + 3 H2O <=> Sulfite + 3 NADPH + 3 H+ (R00858, EC 1.8.1.2). Catalysed by sulfite reductase (NADPH) flavoprotein alpha-component: AD017_20240, AD017_20800. Alternatively: Hydrogen sulfide + 6 Oxidized ferredoxin + 3 H2O <=> Sulfite + 6 Reduced ferredoxin + 6 H+ (R00859, EC 1.8.7.1). Catalysed by sulfite reductase (ferredoxin): AD017_21550.
